A KEGG organism pathway
Organism: Kangiella koreensis (Prokaryotes > Bacteria > other Gammaproteobacteria > Kangiella) (part 3 of 7)
The steps and any description are KEGG's general ones. This genome's genes are matched to them by orthology.

[Reaction sequence 24]
(4) Molybdopterin <=> Adenylated molybdopterin. ATP + Molybdopterin <=> Diphosphate + Adenylated molybdopterin (R09726, EC 2.7.7.75). Catalysed by molybdopterin adenylyltransferase: Kkor_1349.
(5) Adenylated molybdopterin <=> Molybdoenzyme molybdenum cofactor. Adenylated molybdopterin + Molybdate <=> Molybdoenzyme molybdenum cofactor + AMP + H2O (R09735, EC 2.10.1.1). Catalysed by molybdopterin molybdotransferase: Kkor_1348.

[Reaction sequence 25]
(1) L-Methionine <=> S-Adenosyl-L-methionine. Orthophosphate + Diphosphate + S-Adenosyl-L-methionine <=> ATP + L-Methionine + H2O (R00177, EC 2.5.1.6). Catalysed by S-adenosylmethionine synthetase: Kkor_0237.
(2) S-Adenosyl-L-methionine <=> S-Adenosyl-L-homocysteine. S-Adenosyl-L-methionine + DNA cytosine <=> S-Adenosyl-L-homocysteine + 5-Methylcytosine in DNA (R04858, EC 2.1.1.37). Catalysed by DNA (cytosine-5)-methyltransferase 1: Kkor_1707.
(3) S-Adenosyl-L-homocysteine <=> L-Homocysteine. S-Adenosyl-L-homocysteine + H2O <=> Adenosine + L-Homocysteine (R00192, EC 3.13.2.1). Catalysed by adenosylhomocysteinase: Kkor_0236, Kkor_1875.
(4) L-Serine + L-Homocysteine <=> L-Cystathionine. L-Serine + L-Homocysteine <=> L-Cystathionine + H2O (R01290, EC 4.2.1.22). Catalysed by cystathionine beta-synthase: Kkor_1767.

[Reaction sequence 26]
(1) IMP <=> N6-(1,2-Dicarboxyethyl)-AMP. GTP + IMP + L-Aspartate <=> GDP + Orthophosphate + N6-(1,2-Dicarboxyethyl)-AMP (R01135, EC 6.3.4.4). Catalysed by adenylosuccinate synthase: Kkor_0523.
(2) N6-(1,2-Dicarboxyethyl)-AMP <=> AMP. N6-(1,2-Dicarboxyethyl)-AMP <=> Fumarate + AMP (R01083, EC 4.3.2.2). Catalysed by adenylosuccinate lyase: Kkor_1046.
(3) AMP <=> ADP. ATP + AMP <=> 2 ADP (R00127, EC 2.7.4.3). Catalysed by adenylate kinase: Kkor_1039.
(4) ADP <=> ATP. ATP + NDP <=> ADP + Nucleoside triphosphate (R00331, EC 2.7.4.6). Catalysed by nucleoside-diphosphate kinase: Kkor_1842.

[Reaction sequence 27]
(1) D-Ribulose 5-phosphate <=> D-Arabinose 5-phosphate. D-Arabinose 5-phosphate <=> D-Ribulose 5-phosphate (R01530, EC 5.3.1.13). Catalysed by arabinose-5-phosphate isomerase: Kkor_0653.
(2) D-Arabinose 5-phosphate <=> 3-Deoxy-D-manno-octulosonate 8-phosphate. 3-Deoxy-D-manno-octulosonate 8-phosphate + Orthophosphate <=> Phosphoenolpyruvate + D-Arabinose 5-phosphate + H2O (R03254, EC 2.5.1.55). Catalysed by 2-dehydro-3-deoxyphosphooctonate aldolase (KDO 8-P synthase): Kkor_0850.
(3) 3-Deoxy-D-manno-octulosonate 8-phosphate <=> 3-Deoxy-D-manno-octulosonate. 3-Deoxy-D-manno-octulosonate 8-phosphate + H2O <=> 3-Deoxy-D-manno-octulosonate + Orthophosphate (R03350, EC 3.1.3.45). Catalysed by 3-deoxy-D-manno-octulosonate 8-phosphate phosphatase (KDO 8-P phosphatase): Kkor_0652.
(4) 3-Deoxy-D-manno-octulosonate <=> CMP-3-deoxy-D-manno-octulosonate. CTP + 3-Deoxy-D-manno-octulosonate <=> Diphosphate + CMP-3-deoxy-D-manno-octulosonate (R03351, EC 2.7.7.38). Catalysed by 3-deoxy-manno-octulosonate cytidylyltransferase (CMP-KDO synthetase): Kkor_1372.

[Reaction sequence 28]
(1) Sulfate <=> Adenylyl sulfate. ATP + Sulfate <=> Diphosphate + Adenylyl sulfate (R00529, EC 2.7.7.4). Catalysed by sulfate adenylyltransferase subunit 1: Kkor_0934; sulfate adenylyltransferase subunit 2: Kkor_0933.
(2) Adenylyl sulfate <=> 3'-Phosphoadenylyl sulfate. ATP + Adenylyl sulfate <=> ADP + 3'-Phosphoadenylyl sulfate (R00509, EC 2.7.1.25). Catalysed by adenylylsulfate kinase: Kkor_0936.
(3) 3'-Phosphoadenylyl sulfate <=> Sulfite. Thioredoxin + 3'-Phosphoadenylyl sulfate <=> Thioredoxin disulfide + Sulfite + Adenosine 3',5'-bisphosphate (R02021, EC 1.8.4.8). Catalysed by phosphoadenosine phosphosulfate reductase: Kkor_0728.
(4) Sulfite <=> Hydrogen sulfide. Hydrogen sulfide + 3 NADP+ + 3 H2O <=> Sulfite + 3 NADPH + 3 H+ (R00858, EC 1.8.1.2). Catalysed by sulfite reductase (NADPH) flavoprotein alpha-component: Kkor_0726; sulfite reductase (NADPH) hemoprotein beta-component: Kkor_0727.

[Reaction sequence 29]
(1) Glycine + Lipoylprotein <=> [Protein]-S8-aminomethyldihydrolipoyllysine + CO2 (R03425, EC 1.4.4.2). Catalysed by glycine cleavage system P protein (glycine dehydrogenase): Kkor_2455.
(2) [Protein]-S8-aminomethyldihydrolipoyllysine + Tetrahydrofolate <=> Dihydrolipoylprotein + 5,10-Methylenetetrahydrofolate + Ammonia (R04125, EC 2.1.2.10). Catalysed by glycine cleavage system T protein (aminomethyltransferase): Kkor_2457.
(3) Dihydrolipoylprotein <=> Lipoylprotein. Dihydrolipoylprotein + NAD+ <=> Lipoylprotein + NADH + H+ (R03815, EC 1.8.1.4). Catalysed by dihydrolipoyl dehydrogenase: Kkor_0714.
(4) From the substrate of step 2: Glycine + Tetrahydrofolate <=> Ammonia + 5,10-Methylenetetrahydrofolate. Glycine + Tetrahydrofolate + NAD+ <=> 5,10-Methylenetetrahydrofolate + Ammonia + CO2 + NADH + H+ (R01221, EC 1.4.1.27). Catalysed by glycine cleavage system P protein (glycine dehydrogenase): Kkor_2455; dihydrolipoyl dehydrogenase: Kkor_0714; glycine cleavage system T protein (aminomethyltransferase): Kkor_2457; glycine cleavage system H protein: Kkor_2456.

[Reaction sequence 30]
(1) 3-Methyl-2-oxobutanoic acid + Acetyl-CoA <=> alpha-Isopropylmalate. alpha-Isopropylmalate + CoA <=> Acetyl-CoA + 3-Methyl-2-oxobutanoic acid + H2O (R01213, EC 2.3.3.13). Catalysed by 2-isopropylmalate synthase: Kkor_0800.
(2) alpha-Isopropylmalate => (2R,3S)-3-Isopropylmalate. alpha-Isopropylmalate <=> 2-Isopropylmaleate + H2O (R03968, EC 4.2.1.33). Catalysed by 3-isopropylmalate/(R)-2-methylmalate dehydratase large subunit: Kkor_0975; 3-isopropylmalate/(R)-2-methylmalate dehydratase small subunit: Kkor_0976. Then: (2R,3S)-3-Isopropylmalate <=> 2-Isopropylmaleate + H2O (R04001, EC 4.2.1.33). Catalysed by 3-isopropylmalate/(R)-2-methylmalate dehydratase large subunit: Kkor_0975; 3-isopropylmalate/(R)-2-methylmalate dehydratase small subunit: Kkor_0976.
(3) (2R,3S)-3-Isopropylmalate <=> 4-Methyl-2-oxopentanoate. (2R,3S)-3-Isopropylmalate + NAD+ <=> (2S)-2-Isopropyl-3-oxosuccinate + NADH + H+ (R04426, EC 1.1.1.85). Catalysed by 3-isopropylmalate dehydrogenase: Kkor_0977. Then: 4-Methyl-2-oxopentanoate + CO2 <=> (2S)-2-Isopropyl-3-oxosuccinate (R01652). Non-enzymatic.

[Reaction sequence 31 (genes listed for only part of it)]
(1) Acetyl-CoA <=> Malonyl-CoA. ATP + Acetyl-CoA + HCO3- <=> ADP + Orthophosphate + Malonyl-CoA (R00742, EC 6.4.1.2). Catalysed by acetyl-CoA carboxylase, biotin carboxylase subunit: Kkor_0254; acetyl-CoA carboxylase carboxyl transferase subunit alpha: Kkor_1878; acetyl-CoA carboxylase carboxyl transferase subunit beta: Kkor_1484; acetyl-CoA carboxylase biotin carboxyl carrier protein: Kkor_0255.
(2) Malonyl-CoA <=> Malonyl-[acyl-carrier protein]. Malonyl-CoA + Acyl-carrier protein <=> CoA + Malonyl-[acyl-carrier protein] (R01626, EC 2.3.1.39). Catalysed by [acyl-carrier-protein] S-malonyltransferase: Kkor_1187.
(3) From the substrate of step 1: Acetyl-CoA <=> Acetyl-[acyl-carrier protein]. Reaction R01624. No gene is listed for this step.
(4) Acetyl-[acyl-carrier protein] + Malonyl-[acyl-carrier protein] <=> Acetoacetyl-[acp]. Reaction R04355 (Kkor_2091, Kkor_2586, Kkor_1190, Kkor_2589), as in step 1 of reaction sequence 1.
Alternative to steps 3-4: Acetyl-CoA + Malonyl-[acyl-carrier protein] <=> Acetoacetyl-[acp]. Acetyl-CoA + Malonyl-[acyl-carrier protein] <=> Acetoacetyl-[acp] + CoA + CO2 (R10707, EC 2.3.1.180). Catalysed by 3-oxoacyl-[acyl-carrier-protein] synthase III: Kkor_1186.

[Reaction sequence 32]
(1) Octanoyl-[acp] <=> [Lipoyl-carrier protein E2]-N6-octanoyl-L-lysine. Octanoyl-[acp] + Lipoyl-carrier protein E2 <=> [Lipoyl-carrier protein E2]-N6-octanoyl-L-lysine + Acyl-carrier protein (R12427, EC 2.3.1.181). Catalysed by lipoyl(octanoyl) transferase: Kkor_0336.
(2) [Lipoyl-carrier protein E2]-N6-octanoyl-L-lysine <=> Enzyme N6-(dihydrolipoyl)lysine. [Lipoyl-carrier protein E2]-N6-octanoyl-L-lysine + [Fe-S] cluster scaffold protein carrying a [4Fe-4S]2+ cluster + 2 S-Adenosyl-L-methionine + 2 Reduced [2Fe-2S] ferredoxin + 8 H+ <=> Enzyme N6-(dihydrolipoyl)lysine + [Fe-S] cluster scaffold protein + 2 Hydrogen sulfide + 4 Fe2+ + 2 L-Methionine + 2 5'-Deoxyadenosine + 2 Oxidized [2Fe-2S] ferredoxin (R12423, EC 2.8.1.8). Catalysed by lipoyl synthase: Kkor_0337.
(3) From the substrate of step 1: Octanoyl-[acp] <=> [Glycine cleavage system H]-N6-octanoyl-L-lysine. Octanoyl-[acp] + Glycine cleavage system H <=> [Glycine cleavage system H]-N6-octanoyl-L-lysine + Acyl-carrier protein (R12428, EC 2.3.1.181). Catalysed by lipoyl(octanoyl) transferase: Kkor_0336.
(4) [Glycine cleavage system H]-N6-octanoyl-L-lysine <=> Dihydrolipoylprotein. [Glycine cleavage system H]-N6-octanoyl-L-lysine + [Fe-S] cluster scaffold protein carrying a [4Fe-4S]2+ cluster + 2 S-Adenosyl-L-methionine + 2 Reduced [2Fe-2S] ferredoxin + 8 H+ <=> Dihydrolipoylprotein + [Fe-S] cluster scaffold protein + 2 Hydrogen sulfide + 4 Fe2+ + 2 L-Methionine + 2 5'-Deoxyadenosine + 2 Oxidized [2Fe-2S] ferredoxin (R12424, EC 2.8.1.8). Catalysed by lipoyl synthase: Kkor_0337.

[Reaction sequence 33]
(1) L-Lysine <=> N6-Hydroxy-L-lysine. L-Lysine + Oxygen + NADPH + H+ <=> N6-Hydroxy-L-lysine + NADP+ + H2O (R00448, EC 1.14.13.59). Catalysed by lysine N6-hydroxylase: Kkor_2040.
(2) N6-Hydroxy-L-lysine <=> N6-Acetyl-N6-hydroxy-L-lysine. Acetyl-CoA + N6-Hydroxy-L-lysine <=> CoA + N6-Acetyl-N6-hydroxy-L-lysine (R03168, EC 2.3.1.102). Catalysed by acetyl CoA:N6-hydroxylysine acetyl transferase: Kkor_2042.
(3) N6-Acetyl-N6-hydroxy-L-lysine + Citrate <=> N2-Citryl-N6-acetyl-N6-hydroxy-L-lysine. Citrate + N6-Acetyl-N6-hydroxy-L-lysine + ATP <=> N2-Citryl-N6-acetyl-N6-hydroxy-L-lysine + AMP + Diphosphate (R10090, EC 6.3.2.38). Catalysed by N2-citryl-N6-acetyl-N6-hydroxylysine synthase: Kkor_2043.
(4) N2-Citryl-N6-acetyl-N6-hydroxy-L-lysine <=> Aerobactin. N2-Citryl-N6-acetyl-N6-hydroxy-L-lysine + N6-Acetyl-N6-hydroxy-L-lysine + ATP <=> Aerobactin + AMP + Diphosphate (R10091, EC 6.3.2.39). Catalysed by aerobactin synthase: Kkor_2041.

[Reaction sequence 34]
(1) 1,6-Anhydro-N-acetyl-beta-muramate <=> N-Acetylmuramic acid 6-phosphate. ATP + 1,6-Anhydro-N-acetyl-beta-muramate + H2O <=> ADP + N-Acetylmuramic acid 6-phosphate (R12755, EC 2.7.1.170). Catalysed by anhydro-N-acetylmuramic acid kinase: Kkor_0411.
(2) N-Acetylmuramic acid 6-phosphate <=> N-Acetylmuramate. N-Acetylmuramic acid 6-phosphate + H2O <=> N-Acetylmuramate + Orthophosphate (R11785, EC 3.1.3.105). Catalysed by N-acetyl-D-muramate 6-phosphate phosphatase: Kkor_0889.
(3) N-Acetylmuramate <=> N-Acetylmuramic acid alpha-1-phosphate. N-Acetylmuramate + ATP <=> N-Acetylmuramic acid alpha-1-phosphate + ADP (R11024, EC 2.7.1.221). Catalysed by N-acetylmuramate 1-kinase: Kkor_2211.
(4) N-Acetylmuramic acid alpha-1-phosphate <=> UDP-N-acetylmuramate. N-Acetylmuramic acid alpha-1-phosphate + UTP <=> UDP-N-acetylmuramate + Diphosphate (R11025, EC 2.7.7.99). Catalysed by N-acetyl-alpha-D-muramate 1-phosphate uridylyltransferase: Kkor_2210.

[Reaction sequence 35]
(1) 3-Phospho-D-glycerate <=> 3-Phosphonooxypyruvate. 3-Phospho-D-glycerate + NAD+ <=> 3-Phosphonooxypyruvate + NADH + H+ (R01513, EC 1.1.1.95). Catalysed by D-3-phosphoglycerate dehydrogenase / 2-oxoglutarate reductase: Kkor_2479.
(2) 3-Phosphonooxypyruvate <=> O-Phospho-L-serine. O-Phospho-L-serine + 2-Oxoglutarate <=> 3-Phosphonooxypyruvate + L-Glutamate (R04173, EC 2.6.1.52). Catalysed by phosphoserine aminotransferase: Kkor_0893.
(3) O-Phospho-L-serine <=> L-Serine. O-Phospho-L-serine + H2O <=> L-Serine + Orthophosphate (R00582, EC 3.1.3.3). Catalysed by phosphoserine phosphatase: Kkor_2005.

[Reaction sequence 36]
(1) L-Glutamate <=> L-Glutamyl 5-phosphate. ATP + L-Glutamate <=> ADP + L-Glutamyl 5-phosphate (R00239, EC 2.7.2.11). Catalysed by glutamate 5-kinase: Kkor_1496, Kkor_1497.
(2) L-Glutamyl 5-phosphate <=> L-Glutamate 5-semialdehyde. L-Glutamate 5-semialdehyde + Orthophosphate + NADP+ <=> L-Glutamyl 5-phosphate + NADPH + H+ (R03313, EC 1.2.1.41). Catalysed by glutamate-5-semialdehyde dehydrogenase: Kkor_1498.
(3) L-Glutamate 5-semialdehyde <=> (S)-1-Pyrroline-5-carboxylate. L-Glutamate 5-semialdehyde <=> (S)-1-Pyrroline-5-carboxylate + H2O (R03314). Non-enzymatic.
(4) (S)-1-Pyrroline-5-carboxylate <=> L-Proline. L-Proline + NADP+ <=> (S)-1-Pyrroline-5-carboxylate + NADPH + H+ (R01251, EC 1.5.1.2). Catalysed by pyrroline-5-carboxylate reductase: Kkor_0216.

[Reaction sequence 37]
(1) Phosphatidate <=> CDP-diacylglycerol. CTP + Phosphatidate <=> Diphosphate + CDP-diacylglycerol (R01799, EC 2.7.7.41). Catalysed by phosphatidate cytidylyltransferase: Kkor_1907, Kkor_1962.
(2) CDP-diacylglycerol <=> Phosphatidylserine. CDP-diacylglycerol + L-Serine <=> CMP + Phosphatidylserine (R01800, EC 2.7.8.8). Catalysed by CDP-diacylglycerol---serine O-phosphatidyltransferase: Kkor_1092.
(3) Phosphatidylserine <=> Phosphatidylethanolamine. Phosphatidylserine <=> Phosphatidylethanolamine + CO2 (R02055, EC 4.1.1.65). Catalysed by phosphatidylserine decarboxylase: Kkor_0509.

[Reaction sequence 38]
(1) L-Serine <=> O-Acetyl-L-serine. L-Serine + Acetyl-CoA <=> O-Acetyl-L-serine + CoA (R00586, EC 2.3.1.30). Catalysed by serine O-acetyltransferase: Kkor_1508.
(2) O-Acetyl-L-serine + Hydrogen sulfide <=> L-Cysteine. O-Acetyl-L-serine + Hydrogen sulfide <=> L-Cysteine + Acetate (R00897, EC 2.5.1.47). Catalysed by cysteine synthase: Kkor_0123, Kkor_1615.

[Reaction sequence 39]
(1) L-Glutamate <=> gamma-L-Glutamyl-L-cysteine. ATP + L-Glutamate + L-Cysteine <=> ADP + Orthophosphate + gamma-L-Glutamyl-L-cysteine (R00894, EC 6.3.2.2). Catalysed by glutamate---cysteine ligase: Kkor_0816.
(2) gamma-L-Glutamyl-L-cysteine <=> Glutathione. ATP + gamma-L-Glutamyl-L-cysteine + Glycine <=> ADP + Orthophosphate + Glutathione (R00497, EC 6.3.2.3). Catalysed by glutathione synthase: Kkor_0224.

[Reaction sequence 40]
(1) L-Proline <=> (S)-1-Pyrroline-5-carboxylate. L-Proline + Quinone <=> (S)-1-Pyrroline-5-carboxylate + Hydroquinone (R01253, EC 1.5.5.2). Catalysed by RHH-type transcriptional regulator, proline utilization regulon repressor / proline dehydrogenase / delta 1-pyrroline-5-carboxylate dehydrogenase: Kkor_2154.
(2) (S)-1-Pyrroline-5-carboxylate <=> L-Glutamate 5-semialdehyde. L-Glutamate 5-semialdehyde <=> (S)-1-Pyrroline-5-carboxylate + H2O (R03314). Non-enzymatic.
(3) L-Glutamate 5-semialdehyde <=> L-Glutamate. L-Glutamate 5-semialdehyde + NADP+ + H2O <=> L-Glutamate + NADPH + H+ (R13148, EC 1.2.1.88). Catalysed by RHH-type transcriptional regulator, proline utilization regulon repressor / proline dehydrogenase / delta 1-pyrroline-5-carboxylate dehydrogenase: Kkor_2154.

[Reaction sequence 41]
(1) UDP-N-acetyl-alpha-D-glucosamine <=> UDP-N-acetyl-D-mannosamine (R00420, EC 5.1.3.14). Catalysed by UDP-N-acetylglucosamine 2-epimerase (non-hydrolysing): Kkor_0919.
(2) UDP-N-acetyl-D-mannosamine <=> UDP-N-acetyl-D-mannosaminouronate. UDP-N-acetyl-D-mannosamine + 2 NAD+ + H2O <=> UDP-N-acetyl-D-mannosaminouronate + 2 NADH + 2 H+ (R03317, EC 1.1.1.336). Catalysed by UDP-N-acetyl-D-mannosaminuronic acid dehydrogenase: Kkor_0920.

[Reaction sequence 42 (genes listed for only part of it)]
(1) GTP <=> Formamidopyrimidine nucleoside triphosphate. GTP + H2O <=> Formamidopyrimidine nucleoside triphosphate (R00428, EC 3.5.4.16). Catalysed by GTP cyclohydrolase IA: Kkor_0965.
(2) Formamidopyrimidine nucleoside triphosphate <=> 2,5-Diaminopyrimidine nucleoside triphosphate. Formamidopyrimidine nucleoside triphosphate + H2O <=> 2,5-Diaminopyrimidine nucleoside triphosphate + Formate (R05046, EC 3.5.4.16). Catalysed by GTP cyclohydrolase IA: Kkor_0965.
(3) 2,5-Diaminopyrimidine nucleoside triphosphate <=> 2,5-Diamino-6-(5'-triphosphoryl-3',4'-trihydroxy-2'-oxopentyl)-amino-4-oxopyrimidine (R05048, EC 3.5.4.16). Catalysed by GTP cyclohydrolase IA: Kkor_0965.
(4) 2,5-Diamino-6-(5'-triphosphoryl-3',4'-trihydroxy-2'-oxopentyl)-amino-4-oxopyrimidine <=> 7,8-Dihydroneopterin 3'-triphosphate. 7,8-Dihydroneopterin 3'-triphosphate + H2O <=> 2,5-Diamino-6-(5'-triphosphoryl-3',4'-trihydroxy-2'-oxopentyl)-amino-4-oxopyrimidine (R04639, EC 3.5.4.16). Catalysed by GTP cyclohydrolase IA: Kkor_0965.
(5) 7,8-Dihydroneopterin 3'-triphosphate <=> Dihydroneopterin phosphate. Reaction R04638. No gene is listed for this step.
(6) Dihydroneopterin phosphate <=> 7,8-Dihydroneopterin. Reaction R04621. No gene is listed for this step.
(7) 7,8-Dihydroneopterin <=> 6-(Hydroxymethyl)-7,8-dihydropterin. 7,8-Dihydroneopterin <=> Glycolaldehyde + 6-(Hydroxymethyl)-7,8-dihydropterin (R03504, EC 4.1.2.25). Catalysed by 7,8-dihydroneopterin aldolase/epimerase/oxygenase: Kkor_2166.
(8) 6-(Hydroxymethyl)-7,8-dihydropterin <=> 6-Hydroxymethyl-7,8-dihydropterin diphosphate. ATP + 6-(Hydroxymethyl)-7,8-dihydropterin <=> AMP + 6-Hydroxymethyl-7,8-dihydropterin diphosphate (R03503, EC 2.7.6.3). Catalysed by 2-amino-4-hydroxy-6-hydroxymethyldihydropteridine diphosphokinase: Kkor_0353, Kkor_2165.
(9) From the product of step 7: 6-(Hydroxymethyl)-7,8-dihydropterin <=> Dihydropteroate. 6-(Hydroxymethyl)-7,8-dihydropterin + 4-Aminobenzoate <=> Dihydropteroate + H2O (R03066, EC 2.5.1.15). Catalysed by dihydropteroate synthase: Kkor_2366.
(10) From the product of step 8: 6-Hydroxymethyl-7,8-dihydropterin diphosphate <=> Dihydropteroate. 6-Hydroxymethyl-7,8-dihydropterin diphosphate + 4-Aminobenzoate <=> Diphosphate + Dihydropteroate (R03067, EC 2.5.1.15). Catalysed by dihydropteroate synthase: Kkor_2366.
(11) Dihydropteroate <=> Dihydrofolate. ATP + Dihydropteroate + L-Glutamate <=> ADP + Orthophosphate + Dihydrofolate (R02237, EC 6.3.2.12, 6.3.2.17). Catalysed by dihydrofolate synthase / folylpolyglutamate synthase: Kkor_1483.
(12) Dihydrofolate <=> Tetrahydrofolate. Tetrahydrofolate + NAD+ <=> Dihydrofolate + NADH + H+ (R00936, EC 1.5.1.3). Catalysed by dihydrofolate reductase: Kkor_2415. Alternatively: Tetrahydrofolate + NADP+ <=> Dihydrofolate + NADPH + H+ (R00939, EC 1.5.1.3). Catalysed by dihydrofolate reductase: Kkor_2415.

[Reaction sequence 43 (genes listed for only part of it)]
(1) UDP-N-acetyl-alpha-D-glucosamine <=> UDP-3-O-(3-hydroxytetradecanoyl)-N-acetylglucosamine. (3R)-3-Hydroxytetradecanoyl-[acyl-carrier protein] + UDP-N-acetyl-alpha-D-glucosamine <=> Acyl-carrier protein + UDP-3-O-(3-hydroxytetradecanoyl)-N-acetylglucosamine (R04567, EC 2.3.1.129). Catalysed by UDP-N-acetylglucosamine acyltransferase: Kkor_1900.
(2) UDP-3-O-(3-hydroxytetradecanoyl)-N-acetylglucosamine <=> UDP-3-O-(3-hydroxytetradecanoyl)-D-glucosamine. UDP-3-O-(3-hydroxytetradecanoyl)-N-acetylglucosamine + H2O <=> UDP-3-O-(3-hydroxytetradecanoyl)-D-glucosamine + Acetate (R04587, EC 3.5.1.108). Catalysed by UDP-3-O-[3-hydroxymyristoyl] N-acetylglucosamine deacetylase: Kkor_0695.
(3) UDP-3-O-(3-hydroxytetradecanoyl)-D-glucosamine <=> UDP-2,3-bis(3-hydroxytetradecanoyl)glucosamine. UDP-3-O-(3-hydroxytetradecanoyl)-D-glucosamine + (3R)-3-Hydroxytetradecanoyl-[acyl-carrier protein] <=> UDP-2,3-bis(3-hydroxytetradecanoyl)glucosamine + Acyl-carrier protein (R04550, EC 2.3.1.191). Catalysed by UDP-3-O-[3-hydroxymyristoyl] glucosamine N-acyltransferase: Kkor_1902.
(4) UDP-2,3-bis(3-hydroxytetradecanoyl)glucosamine <=> Lipid X. UDP-2,3-bis(3-hydroxytetradecanoyl)glucosamine + H2O <=> UMP + Lipid X (R04549, EC 3.6.1.54). Catalysed by UDP-2,3-diacylglucosamine hydrolase: Kkor_1967.
(5) UDP-2,3-bis(3-hydroxytetradecanoyl)glucosamine + Lipid X <=> Lipid A disaccharide. UDP-2,3-bis(3-hydroxytetradecanoyl)glucosamine + Lipid X <=> UDP + Lipid A disaccharide (R04606, EC 2.4.1.182). Catalysed by lipid-A-disaccharide synthase: Kkor_1899.
(6) Lipid A disaccharide <=> 2,3,2'3'-Tetrakis(3-hydroxytetradecanoyl)-D-glucosaminyl-1,6-beta-D-glucosamine 1,4'-bisphosphate. ATP + Lipid A disaccharide <=> ADP + 2,3,2'3'-Tetrakis(3-hydroxytetradecanoyl)-D-glucosaminyl-1,6-beta-D-glucosamine 1,4'-bisphosphate (R04657, EC 2.7.1.130). Catalysed by tetraacyldisaccharide 4'-kinase: Kkor_1374.
(7) 2,3,2'3'-Tetrakis(3-hydroxytetradecanoyl)-D-glucosaminyl-1,6-beta-D-glucosamine 1,4'-bisphosphate <=> 3-Deoxy-D-manno-octulosonyl-lipid IV(A). 2,3,2'3'-Tetrakis(3-hydroxytetradecanoyl)-D-glucosaminyl-1,6-beta-D-glucosamine 1,4'-bisphosphate + CMP-3-deoxy-D-manno-octulosonate <=> 3-Deoxy-D-manno-octulosonyl-lipid IV(A) + CMP (R04658, EC 2.4.99.12). Catalysed by 3-deoxy-D-manno-octulosonic-acid transferase: Kkor_2014.
(8) 3-Deoxy-D-manno-octulosonyl-lipid IV(A) <=> KDO2-lipid IVA. 3-Deoxy-D-manno-octulosonyl-lipid IV(A) + CMP-3-deoxy-D-manno-octulosonate <=> KDO2-lipid IVA + CMP (R05074, EC 2.4.99.13). Catalysed by 3-deoxy-D-manno-octulosonic-acid transferase: Kkor_2014.
(9) KDO2-lipid IVA <=> Lauroyl-KDO2-lipid IV(A). Dodecanoyl-[acyl-carrier protein] + KDO2-lipid IVA <=> Lauroyl-KDO2-lipid IV(A) + Acyl-carrier protein (R05146, EC 2.3.1.241). Catalysed by Kdo2-lipid IVA lauroyltransferase/acyltransferase: Kkor_2329, Kkor_2623.
(10) Lauroyl-KDO2-lipid IV(A) <=> KDO2-lipid A. Reaction R05075. No gene is listed for this step.

[Reaction sequence 44 (genes listed for only part of it)]
(1) CO2 + D-Ribulose 1,5-bisphosphate <=> 3-Phospho-D-glycerate. Reaction R00024. No gene is listed for this step.
(2) 3-Phospho-D-glycerate <=> 3-Phospho-D-glyceroyl phosphate. Reaction R01512 (Kkor_2481), as in step 3 of reaction sequence 17.
(3) 3-Phospho-D-glyceroyl phosphate <=> D-Glyceraldehyde 3-phosphate. Reaction R01061 (Kkor_2482), as in step 2 of reaction sequence 17.
(4) D-Glyceraldehyde 3-phosphate <=> Glycerone phosphate. Reaction R01015 (Kkor_2353), as in step 1 of reaction sequence 17.
(5) D-Glyceraldehyde 3-phosphate + Glycerone phosphate <=> D-Fructose 1,6-bisphosphate. D-Fructose 1,6-bisphosphate <=> Glycerone phosphate + D-Glyceraldehyde 3-phosphate (R01068, EC 4.1.2.13). Catalysed by fructose-bisphosphate aldolase, class II: Kkor_2480.
(6) D-Fructose 1,6-bisphosphate <=> D-Fructose 6-phosphate. Reaction R00762. No gene is listed for this step.
(7) D-Fructose 6-phosphate + D-Glyceraldehyde 3-phosphate <=> D-Erythrose 4-phosphate + D-Xylulose 5-phosphate (R01067, EC 2.2.1.1). Catalysed by transketolase: Kkor_2483.
(8) D-Erythrose 4-phosphate + Glycerone phosphate <=> Sedoheptulose 1,7-bisphosphate. Sedoheptulose 1,7-bisphosphate <=> Glycerone phosphate + D-Erythrose 4-phosphate (R01829, EC 4.1.2.13). Catalysed by fructose-bisphosphate aldolase, class II: Kkor_2480.
(9) From the product of step 7: D-Erythrose 4-phosphate + D-Fructose 6-phosphate <=> Sedoheptulose 7-phosphate + D-Glyceraldehyde 3-phosphate. Reaction R08575. No gene is listed for this step.
(10) From the product of step 8: Sedoheptulose 1,7-bisphosphate <=> Sedoheptulose 7-phosphate. Reaction R01845. No gene is listed for this step.
(11) Sedoheptulose 7-phosphate + D-Glyceraldehyde 3-phosphate <=> D-Ribose 5-phosphate + D-Xylulose 5-phosphate (R01641, EC 2.2.1.1). Catalysed by transketolase: Kkor_2483.
(12) D-Ribose 5-phosphate <=> D-Ribulose 5-phosphate (R01056, EC 5.3.1.6). Catalysed by ribose 5-phosphate isomerase A: Kkor_2473.
(13) From the product of step 11: D-Xylulose 5-phosphate <=> D-Ribulose 5-phosphate. D-Ribulose 5-phosphate <=> D-Xylulose 5-phosphate (R01529, EC 5.1.3.1). Catalysed by ribulose-phosphate 3-epimerase: Kkor_0151.
(14) D-Ribulose 5-phosphate <=> D-Ribulose 1,5-bisphosphate. Reaction R01523. No gene is listed for this step.

[Reaction sequence 45 (genes listed for only part of it)]
(1) L-Leucine <=> 4-Methyl-2-oxopentanoate. Reaction R01090. No gene is listed for this step.
(2) 4-Methyl-2-oxopentanoate + Enzyme N6-(lipoyl)lysine => [Dihydrolipoyllysine-residue (2-methylpropanoyl)transferase] S-(3-methylbutanoyl)dihydrolipoyllysine. 4-Methyl-2-oxopentanoate + Thiamin diphosphate <=> 3-Methyl-1-hydroxybutyl-ThPP + CO2 (R07601, EC 1.2.4.4). Catalysed by 2-oxoisovalerate dehydrogenase E1 component subunit alpha: Kkor_1491; 2-oxoisovalerate dehydrogenase E1 component subunit beta: Kkor_1492; 2-oxoisovalerate dehydrogenase E1 component: Kkor_1768. Then: 3-Methyl-1-hydroxybutyl-ThPP + Enzyme N6-(lipoyl)lysine <=> [Dihydrolipoyllysine-residue (2-methylpropanoyl)transferase] S-(3-methylbutanoyl)dihydrolipoyllysine + Thiamin diphosphate (R07602, EC 1.2.4.4). Catalysed by 2-oxoisovalerate dehydrogenase E1 component subunit alpha: Kkor_1491; 2-oxoisovalerate dehydrogenase E1 component subunit beta: Kkor_1492; 2-oxoisovalerate dehydrogenase E1 component: Kkor_1768.
(3) [Dihydrolipoyllysine-residue (2-methylpropanoyl)transferase] S-(3-methylbutanoyl)dihydrolipoyllysine <=> 3-Methylbutanoyl-CoA + Enzyme N6-(dihydrolipoyl)lysine. 3-Methylbutanoyl-CoA + Enzyme N6-(dihydrolipoyl)lysine <=> CoA + [Dihydrolipoyllysine-residue (2-methylpropanoyl)transferase] S-(3-methylbutanoyl)dihydrolipoyllysine (R04097, EC 2.3.1.168). Catalysed by 2-oxoisovalerate dehydrogenase E2 component (dihydrolipoyl transacylase): Kkor_1493.
(4) Enzyme N6-(dihydrolipoyl)lysine <=> Enzyme N6-(lipoyl)lysine. Reaction R07618 (Kkor_0714), as in step 6 of reaction sequence 4.
(5) From the product of step 3: 3-Methylbutanoyl-CoA <=> 3-Methylcrotonyl-CoA. 3-Methylbutanoyl-CoA + FAD <=> 3-Methylcrotonyl-CoA + FADH2 (R04095, EC 1.3.8.4). Catalysed by isovaleryl-CoA dehydrogenase: Kkor_1061.
(6) 3-Methylcrotonyl-CoA <=> 3-Methylglutaconyl-CoA. ATP + 3-Methylcrotonyl-CoA + HCO3- <=> ADP + Orthophosphate + 3-Methylglutaconyl-CoA (R04138, EC 6.4.1.4). Catalysed by 3-methylcrotonyl-CoA carboxylase alpha subunit: Kkor_1056; 3-methylcrotonyl-CoA carboxylase beta subunit: Kkor_1058.
(7) 3-Methylglutaconyl-CoA <=> (S)-3-Hydroxy-3-methylglutaryl-CoA. (S)-3-Hydroxy-3-methylglutaryl-CoA <=> 3-Methylglutaconyl-CoA + H2O (R02085, EC 4.2.1.18). Catalysed by methylglutaconyl-CoA hydratase: Kkor_1057.
(8) (S)-3-Hydroxy-3-methylglutaryl-CoA <=> Acetoacetate. (S)-3-Hydroxy-3-methylglutaryl-CoA <=> Acetyl-CoA + Acetoacetate (R01360, EC 4.1.3.4). Catalysed by hydroxymethylglutaryl-CoA lyase: Kkor_1055.

[Reaction sequence 46]
(1) D-Glyceraldehyde 3-phosphate + Pyruvate <=> 1-Deoxy-D-xylulose 5-phosphate. Pyruvate + D-Glyceraldehyde 3-phosphate <=> 1-Deoxy-D-xylulose 5-phosphate + CO2 (R05636, EC 2.2.1.7). Catalysed by 1-deoxy-D-xylulose-5-phosphate synthase: Kkor_0483.
(2) 1-Deoxy-D-xylulose 5-phosphate <=> 2-C-Methyl-D-erythritol 4-phosphate. 2-C-Methyl-D-erythritol 4-phosphate + NADP+ <=> 1-Deoxy-D-xylulose 5-phosphate + NADPH + H+ (R05688, EC 1.1.1.267). Catalysed by 1-deoxy-D-xylulose-5-phosphate reductoisomerase: Kkor_1906.
(3) 2-C-Methyl-D-erythritol 4-phosphate <=> 4-(Cytidine 5'-diphospho)-2-C-methyl-D-erythritol. 2-C-Methyl-D-erythritol 4-phosphate + CTP <=> 4-(Cytidine 5'-diphospho)-2-C-methyl-D-erythritol + Diphosphate (R05633, EC 2.7.7.60). Catalysed by 2-C-methyl-D-erythritol 4-phosphate cytidylyltransferase: Kkor_0853.
(4) 4-(Cytidine 5'-diphospho)-2-C-methyl-D-erythritol <=> 2-Phospho-4-(cytidine 5'-diphospho)-2-C-methyl-D-erythritol. 4-(Cytidine 5'-diphospho)-2-C-methyl-D-erythritol + ATP <=> 2-Phospho-4-(cytidine 5'-diphospho)-2-C-methyl-D-erythritol + ADP (R05634, EC 2.7.1.148). Catalysed by 4-diphosphocytidyl-2-C-methyl-D-erythritol kinase: Kkor_0627.
(5) 2-Phospho-4-(cytidine 5'-diphospho)-2-C-methyl-D-erythritol <=> 2-C-Methyl-D-erythritol 2,4-cyclodiphosphate. 2-Phospho-4-(cytidine 5'-diphospho)-2-C-methyl-D-erythritol <=> 2-C-Methyl-D-erythritol 2,4-cyclodiphosphate + CMP (R05637, EC 4.6.1.12). Catalysed by 2-C-methyl-D-erythritol 2,4-cyclodiphosphate synthase: Kkor_0861.

This pathway is Metabolic pathways - Kangiella koreensis.
KEGG pathway kko01100
